Path2Models BMID000000140812: Biosynthesis of 12-, 14- and 16-membered macrolides
Organism: Tsukamurella paurometabola (strain ATCC 8368 / DSM 20162 / JCM 10117 / NBRC 16120 / NCTC 13040)
2 reactions and 1 gene.
The model assigns no subsystems; reactions are grouped by the KEGG pathway of their KEGG reaction, so a group may be only a fragment of its pathway. Arrows are two-way because the pipeline did not curate directions.

reaction | equation | compartment | EC | gene rule | PMID
MNXR59870_i: dTDP-D-desosamine:3-O-mycarosylerythronolide-B 5-O-beta-D-desosaminyltransferase | H(+) + dTDP + erythromycin D ⇌ dTDP-3-dimethylamino-3,4,6-trideoxy-alpha-D-glucose + 3-O-alpha-mycarosylerythronolide B | intracellular | 2.4.1.278 | MetaCyc_GI2W_3523_MONOMER | -
MNXR59869_i: dTDP-L-mycarose:erythronolide-B 3-O-alpha-mycarosyltransferase | H(+) + dTDP + 3-O-alpha-mycarosylerythronolide B ⇌ erythronolide B + dTDP-D-mycarose | intracellular | 2.4.1.- | MetaCyc_GI2W_3523_MONOMER | -